ModelinRefCondition_4r5au (SystemsBioinformatics/cbmpy): Transport
Organism: an organism or community that the file does not name
35 reactions.
The model file names no subsystems; reactions are grouped by the subsystem or pathway that their identifiers have in BiGG, VMH, KEGG or MetaCyc, so a group may be only a fragment of its pathway.

1. ETOHtpp
   Ethanol [periplasm] ⇌ Ethanol [cytosol]

2. D-fructose transport in via proton symport (periplasm) (FRUt3)
   H+ [periplasm] + D-Fructose [periplasm] → H+ [cytosol] + D-Fructose [cytosol]

3. sucrose ABC transporter (periplasm) (SUCRabcpp_syn)
   ATP [cytosol] + H2O [cytosol] + Sucrose [periplasm] → ADP [cytosol] + H+ [cytosol] + Phosphate [cytosol] + Sucrose [cytosol]

4. pyruvate transport via diffusion (periplasm to cytosol) (PYRtpp)
   H+ [periplasm] + Pyruvate [periplasm] ⇌ H+ [cytosol] + Pyruvate [cytosol]

5. spermidine transport in via proton symport (SPMDt2pp)
   H+ [periplasm] + Spermidine [periplasm] → H+ [cytosol] + Spermidine [cytosol]

6. alpha-ketoglutarate transport via diffusion (periplasm to cytosol) (AKGtpp)
   H+ [periplasm] + 2-Oxoglutarate [periplasm] ⇌ H+ [cytosol] + 2-Oxoglutarate [cytosol]

7. Cobalt (Co+2) ABC transporter (periplasm) (COBALT2abcpp_syn)
   ATP [cytosol] + H2O [cytosol] + Co2+ [periplasm] → ADP [cytosol] + H+ [cytosol] + Phosphate [cytosol] + Co2+ [cytosol]

8. ARGDH
   H2O [cytosol] + L-Arginine [cytosol] + FAD [cytosol] → Ammonium [cytosol] + 5-Guanidino-2-oxopentanoate [cytosol] + FADH2 [extracellular space]

9. Photon transport ext (PHOtex)
   Photon [extracellular space] ⇌ Photon [periplasm]

10. Photon transport pp (PHOtpp)
   Photon [periplasm] ⇌ Photon [cytosol]

11. Copper (Cu+2) ABC transporter (periplasm) (CU2abcpp_syn)
   ATP [cytosol] + H2O [cytosol] + Cu2+ [periplasm] → ADP [cytosol] + H+ [cytosol] + Phosphate [cytosol] + Cu2+ [cytosol]

12. Copper (Cu+2) ABC transporter (periplasm) (CU2abcu_syn), EC 3.6.3, 3.6.3.4
   ATP [cytosol] + H2O [cytosol] + Cu2+ [cytosol] → ADP [cytosol] + H+ [cytosol] + Phosphate [cytosol] + Cu2+ [thylakoid lumen]

13. Active co2 transporter facilitator (tilacoide) (NDH1_3u)
   3 H+ [cytosol] + H2O [cytosol] + NADPH [cytosol] + Plastoquinone [thylakoid lumen] + CO2 [periplasm] → NADP+ [cytosol] + Bicarbonate [cytosol] + 3 H+ [thylakoid lumen] + Plastoquinol [thylakoid lumen]

14. succinate transport via diffusion (periplasm to cytosol) (SUCCtpp)
   H+ [periplasm] + Succinate [periplasm] ⇌ H+ [cytosol] + Succinate [cytosol]

15. SUCD2pp
   Plastoquinone [periplasm] + FADH2 [extracellular space] → Plastoquinol [periplasm] + FAD [cytosol]

16. glycine transport via ABC system (GLYabcpp)
   ATP [cytosol] + H2O [cytosol] + Glycine [periplasm] → ADP [cytosol] + H+ [cytosol] + Phosphate [cytosol] + Glycine [cytosol]

17. Glucosylglycerol transport via diffusion (extracellular to periplasm) (GLCGLYCtex)
   2-(beta-D-Glucosyl)-sn-glycerol [extracellular space] ⇌ 2-(beta-D-Glucosyl)-sn-glycerol [periplasm]

18. Glucosylglycerol ABC transporter (periplasm) (GLCGLYCabcpp_syn)
   ATP [cytosol] + H2O [cytosol] + 2-(beta-D-Glucosyl)-sn-glycerol [periplasm] → ADP [cytosol] + H+ [cytosol] + Phosphate [cytosol] + 2-(beta-D-Glucosyl)-sn-glycerol [cytosol]

19. pyruvate transport via diffusion (periplasm to cytosol) (CITtpp)
   H+ [periplasm] + Citrate [periplasm] ⇌ H+ [cytosol] + Citrate [cytosol]

20. SUCD2u
   Plastoquinone [thylakoid lumen] + FADH2 [extracellular space] → Plastoquinol [thylakoid lumen] + FAD [cytosol]

21. Ni (Ni+2) transport via diffusion (extracellular to periplasm) (Ni2tex)
   nickel [extracellular space] ⇌ nickel [periplasm]

22. Nickle (Ni+2) ABC transporter (periplasm) (NI2abcpp_syn)
   ATP [cytosol] + H2O [cytosol] + nickel [periplasm] → ADP [cytosol] + H+ [cytosol] + Phosphate [cytosol] + nickel [cytosol]

23. L-serine transport via ABC system (periplasm) (SERabcpp)
   ATP [cytosol] + H2O [cytosol] + L-Serine [periplasm] → ADP [cytosol] + H+ [cytosol] + Phosphate [cytosol] + L-Serine [cytosol]

24. NDH2_pp
   H+ [cytosol] + NADH [cytosol] + Plastoquinone [periplasm] → NAD+ [cytosol] + Plastoquinol [periplasm]

25. Malate transport via diffusion (periplasm to cytosol) (MALtpp)
   H+ [periplasm] + L-Malate [periplasm] ⇌ H+ [cytosol] + L-Malate [cytosol]

26. Potasium transport via diffusion (extracellular to periplasm) (Kex)
   potassium [extracellular space] ⇌ potassium [periplasm]

27. Potasium ireversible transport (periplasm) (Ktpp)
   H+ [periplasm] + potassium [periplasm] → H+ [cytosol] + potassium [cytosol]

28. TRAP system glutamate simport (periplasm) (GLUttrappp)
   H+ [periplasm] + L-Glutamate [periplasm] → H+ [cytosol] + L-Glutamate [cytosol]

29. fumarate transport via diffusion (periplasm to cytosol) (FUMtpp)
   H+ [periplasm] + Fumarate [periplasm] ⇌ H+ [cytosol] + Fumarate [cytosol]

30. Active co2 transporter facilitator (periplasm) (NDH1_4pp)
   3 H+ [cytosol] + H2O [cytosol] + NADPH [cytosol] + Plastoquinone [periplasm] + CO2 [periplasm] → NADP+ [cytosol] + Bicarbonate [cytosol] + 3 H+ [periplasm] + Plastoquinol [periplasm]

31. O2 transport (diffusion), pp (O2tc)
   O2 [periplasm] ⇌ O2 [cytosol]

32. BiomassPept
   Peptidoglycan subunit of Synechocystis sp. PCC8603 [periplasm] + 0.83 ATP [cytosol] + 0.83 H2O [cytosol] → 0.83 ADP [cytosol] + 0.83 Phosphate [cytosol] + 0.83 H+ [cytosol] + Biomass Peptidoglycan [periplasm]

33. 23DBtex
   butane-2,3-diol [extracellular space] ⇌ butane-2,3-diol [periplasm]

34. 23DBtpp
   butane-2,3-diol [periplasm] ⇌ butane-2,3-diol [cytosol]

35. iron (III) transport via ABC system (FE3abc), EC 3.6.3.30
   ATP [cytosol] + H2O [cytosol] + Fe3+ [periplasm] → ADP [cytosol] + H+ [cytosol] + Phosphate [cytosol] + Fe3+ [cytosol]